Protein Acetylation and Deacetylation in Bacteria|Methylcitrate cycle|Ketoisovalerate oxidoreductase|Pyruvate metabolism II: acetyl-CoA, acetogenesis from pyruvate in an organism or community that the file does not name
Subsystem of AAA027D23Balanced (celawson87/reverseEcology), a genome-scale metabolic model of an organism or community that the file does not name. It holds 3 reactions and 1 gene.

reaction | equation | compartment | EC | gene rule | PMID
rxn00175: Acetate:CoA ligase (AMP-forming) | H+ + CoA + ATP + Acetate <=> Acetyl-CoA + PPi + AMP | cytoplasm | 6.2.1.1 | kb|g.236157.CDS.568 | -
rxn00986: Propanoate:CoA ligase (AMP-forming) | H+ + ATP + Propionate => PPi + Propionyladenylate | cytoplasm | 6.2.1.1, 6.2.1.17 | kb|g.236157.CDS.568 | -
rxn00675: Propinol adenylate:CoA ligase (AMP-forming) | CoA + Propionyladenylate => Propionyl-CoA + AMP | cytoplasm | 6.2.1.1, 6.2.1.17 | kb|g.236157.CDS.568 | -